Pathway: Nucleotide excision repair - Bordetella holmesii 44057
KEGG pathway bhm03420
Organism: Bordetella holmesii 44057 (Prokaryotes > Bacteria > Betaproteobacteria > Bordetella)
Derived from the reference map by orthology, which does not show that the pathway is active here.
Only part of this genome's gene assignments is listed here.
Class: Genetic Information Processing > Replication and repair

Nucleotide excision repair (NER) is a mechanism to recognize and repair bulky DNA damage caused by compounds, environmental carcinogens, and exposure to UV-light. In humans hereditary defects in the NER pathway are linked to at least three diseases: xeroderma pigmentosum (XP), Cockayne syndrome (CS), and trichothiodystrophy (TTD). The repair of damaged DNA involves at least 30 polypeptides within two different sub-pathways of NER known as transcription-coupled repair (TCR-NER) and global genome repair (GGR-NER). TCR refers to the expedited repair of lesions located in the actively transcribed strand of genes by RNA polymerase II (RNAP II). In GGR-NER the first step of damage recognition involves XPC-hHR23B complex together with XPE complex (in prokaryotes, uvrAB complex). The following steps of GGR-NER and TCR-NER are similar.

Genes:
  ligA (D558_2231): DNA ligase (NAD+) [K01972; EC 6.5.1.2]
  polA (D558_0743): DNA polymerase I [K02335; EC 2.7.7.7]
  D558_1466: excinuclease ABC subunit A [K03701]
  uvrB (D558_3915): excinuclease ABC subunit B [K03702]
  uvrC (D558_2946): excinuclease ABC subunit C [K03703]
  D558_2216: transcription-repair coupling factor (superfamily II helicase) [K03723; EC 5.6.2.4]
  D558_3390: DNA excision repair protein ERCC-2 [K10844; EC 5.6.2.3]
